# Metabolic pathways - Brevundimonas sp. M20 (part 1 of 3)
KEGG pathway breu01100
Organism: Brevundimonas sp. M20 (Prokaryotes > Bacteria > Alphaproteobacteria > Brevundimonas)
Projected from a reference pathway through KEGG orthologs, so not all of it need apply to this organism.
Only part of this genome's gene assignments is listed here.
Class: Pathway map

[Fatty acid biosynthesis, elongation (module M00083, complete in this genome)]
(1) Acetyl-[acyl-carrier protein] + Malonyl-[acyl-carrier protein] <=> Acetoacetyl-[acp]. Reaction R04355.
(2) Acetoacetyl-[acp] <=> (3R)-3-Hydroxybutanoyl-[acyl-carrier protein]. (3R)-3-Hydroxybutanoyl-[acyl-carrier protein] + NADP+ <=> Acetoacetyl-[acp] + NADPH + H+ (R04533, EC 1.1.1.100). Catalysed by 3-oxoacyl-[acyl-carrier protein] reductase: fabG (FKQ52_11600).
(3) (3R)-3-Hydroxybutanoyl-[acyl-carrier protein] <=> But-2-enoyl-[acyl-carrier protein]. (3R)-3-Hydroxybutanoyl-[acyl-carrier protein] <=> But-2-enoyl-[acyl-carrier protein] + H2O (R04428, EC 4.2.1.59). Catalysed by 3-hydroxyacyl-[acyl-carrier protein] dehydratase / trans-2-decenoyl-[acyl-carrier protein] isomerase: fabA (FKQ52_01165); 3-hydroxyacyl-[acyl-carrier-protein] dehydratase: fabZ (FKQ52_07010).
(4) But-2-enoyl-[acyl-carrier protein] <=> Butyryl-[acp]. Reaction R04429 or R04430.
(5) Butyryl-[acp] + Malonyl-[acyl-carrier protein] <=> 3-Oxohexanoyl-[acp]. Reaction R04952.
(6) 3-Oxohexanoyl-[acp] <=> (3R)-3-Hydroxyhexanoyl-[acyl-carrier protein]. (3R)-3-Hydroxyhexanoyl-[acyl-carrier protein] + NADP+ <=> 3-Oxohexanoyl-[acp] + NADPH + H+ (R04953, EC 1.1.1.100). Catalysed by 3-oxoacyl-[acyl-carrier protein] reductase: fabG.
(7) (3R)-3-Hydroxyhexanoyl-[acyl-carrier protein] <=> trans-Hex-2-enoyl-[acp]. (3R)-3-Hydroxyhexanoyl-[acyl-carrier protein] <=> trans-Hex-2-enoyl-[acp] + H2O (R04954, EC 4.2.1.59). Catalysed by 3-hydroxyacyl-[acyl-carrier protein] dehydratase / trans-2-decenoyl-[acyl-carrier protein] isomerase: fabA; 3-hydroxyacyl-[acyl-carrier-protein] dehydratase: fabZ.
(8) trans-Hex-2-enoyl-[acp] <=> Hexanoyl-[acp]. Reaction R04955 or R04956.
(9) Hexanoyl-[acp] + Malonyl-[acyl-carrier protein] <=> 3-Oxooctanoyl-[acp]. Reaction R04957.
(10) 3-Oxooctanoyl-[acp] <=> (3R)-3-Hydroxyoctanoyl-[acyl-carrier protein]. (3R)-3-Hydroxyoctanoyl-[acyl-carrier protein] + NADP+ <=> 3-Oxooctanoyl-[acp] + NADPH + H+ (R04536, EC 1.1.1.100). Catalysed by 3-oxoacyl-[acyl-carrier protein] reductase: fabG.
(11) (3R)-3-Hydroxyoctanoyl-[acyl-carrier protein] <=> trans-Oct-2-enoyl-[acp]. (3R)-3-Hydroxyoctanoyl-[acyl-carrier protein] <=> trans-Oct-2-enoyl-[acp] + H2O (R04537, EC 4.2.1.59). Catalysed by 3-hydroxyacyl-[acyl-carrier protein] dehydratase / trans-2-decenoyl-[acyl-carrier protein] isomerase: fabA; 3-hydroxyacyl-[acyl-carrier-protein] dehydratase: fabZ.
(12) trans-Oct-2-enoyl-[acp] <=> Octanoyl-[acp]. Reaction R04958 or R04959.
(13) Octanoyl-[acp] + Malonyl-[acyl-carrier protein] <=> 3-Oxodecanoyl-[acp]. Reaction R04960.
(14) 3-Oxodecanoyl-[acp] <=> (3R)-3-Hydroxydecanoyl-[acyl-carrier protein]. (3R)-3-Hydroxydecanoyl-[acyl-carrier protein] + NADP+ <=> 3-Oxodecanoyl-[acp] + NADPH (R04534, EC 1.1.1.100). Catalysed by 3-oxoacyl-[acyl-carrier protein] reductase: fabG.
(15) (3R)-3-Hydroxydecanoyl-[acyl-carrier protein] <=> trans-Dec-2-enoyl-[acp]. (3R)-3-Hydroxydecanoyl-[acyl-carrier protein] <=> trans-Dec-2-enoyl-[acp] + H2O (R04535, EC 4.2.1.59). Catalysed by 3-hydroxyacyl-[acyl-carrier protein] dehydratase / trans-2-decenoyl-[acyl-carrier protein] isomerase: fabA; 3-hydroxyacyl-[acyl-carrier-protein] dehydratase: fabZ.
(16) trans-Dec-2-enoyl-[acp] <=> Decanoyl-[acp]. Reaction R04961 or R04962.
(17) Decanoyl-[acp] + Malonyl-[acyl-carrier protein] <=> 3-Oxododecanoyl-[acp]. Reaction R04963.
(18) 3-Oxododecanoyl-[acp] <=> (3R)-3-Hydroxydodecanoyl-[acyl-carrier protein]. (3R)-3-Hydroxydodecanoyl-[acyl-carrier protein] + NADP+ <=> 3-Oxododecanoyl-[acp] + NADPH + H+ (R04964, EC 1.1.1.100). Catalysed by 3-oxoacyl-[acyl-carrier protein] reductase: fabG.
(19) (3R)-3-Hydroxydodecanoyl-[acyl-carrier protein] <=> trans-Dodec-2-enoyl-[acp]. (3R)-3-Hydroxydodecanoyl-[acyl-carrier protein] <=> trans-Dodec-2-enoyl-[acp] + H2O (R04965, EC 4.2.1.59). Catalysed by 3-hydroxyacyl-[acyl-carrier protein] dehydratase / trans-2-decenoyl-[acyl-carrier protein] isomerase: fabA; 3-hydroxyacyl-[acyl-carrier-protein] dehydratase: fabZ.
(20) trans-Dodec-2-enoyl-[acp] <=> Dodecanoyl-[acyl-carrier protein]. Reaction R04724 or R04725.
(21) Dodecanoyl-[acyl-carrier protein] + Malonyl-[acyl-carrier protein] <=> 3-Oxotetradecanoyl-[acp]. Reaction R04726.
(22) 3-Oxotetradecanoyl-[acp] <=> (3R)-3-Hydroxytetradecanoyl-[acyl-carrier protein]. (3R)-3-Hydroxytetradecanoyl-[acyl-carrier protein] + NADP+ <=> 3-Oxotetradecanoyl-[acp] + NADPH + H+ (R04566, EC 1.1.1.100). Catalysed by 3-oxoacyl-[acyl-carrier protein] reductase: fabG.
(23) (3R)-3-Hydroxytetradecanoyl-[acyl-carrier protein] <=> trans-Tetradec-2-enoyl-[acp]. (3R)-3-Hydroxytetradecanoyl-[acyl-carrier protein] <=> trans-Tetradec-2-enoyl-[acp] + H2O (R04568, EC 4.2.1.59). Catalysed by 3-hydroxyacyl-[acyl-carrier protein] dehydratase / trans-2-decenoyl-[acyl-carrier protein] isomerase: fabA; 3-hydroxyacyl-[acyl-carrier-protein] dehydratase: fabZ.
(24) trans-Tetradec-2-enoyl-[acp] <=> Tetradecanoyl-[acp]. Reaction R04966 or R04967.
(25) Tetradecanoyl-[acp] + Malonyl-[acyl-carrier protein] <=> 3-Oxohexadecanoyl-[acp]. Reaction R04968.
(26) 3-Oxohexadecanoyl-[acp] <=> (3R)-3-Hydroxypalmitoyl-[acyl-carrier protein]. (3R)-3-Hydroxypalmitoyl-[acyl-carrier protein] + NADP+ <=> 3-Oxohexadecanoyl-[acp] + NADPH + H+ (R04543, EC 1.1.1.100). Catalysed by 3-oxoacyl-[acyl-carrier protein] reductase: fabG.
(27) (3R)-3-Hydroxypalmitoyl-[acyl-carrier protein] <=> trans-Hexadec-2-enoyl-[acp]. (3R)-3-Hydroxypalmitoyl-[acyl-carrier protein] <=> trans-Hexadec-2-enoyl-[acp] + H2O (R04544, EC 4.2.1.59). Catalysed by 3-hydroxyacyl-[acyl-carrier protein] dehydratase / trans-2-decenoyl-[acyl-carrier protein] isomerase: fabA; 3-hydroxyacyl-[acyl-carrier-protein] dehydratase: fabZ.
(28) trans-Hexadec-2-enoyl-[acp] <=> Hexadecanoyl-[acp]. Reaction R04969 or R04970.

[Methylcitrate cycle (module M00982, complete in this genome)]
(1) Oxaloacetate + Propanoyl-CoA <=> 2-Methylcitrate. 2-Methylcitrate + CoA <=> Propanoyl-CoA + Oxaloacetate + H2O (R00931, EC 2.3.3.5). Catalysed by 2-methylcitrate synthase: prpC (FKQ52_14010).
(2) 2-Methylcitrate <=> 2-Methyl-trans-aconitate. 2-Methylcitrate <=> 2-Methyl-trans-aconitate + H2O (R11263, EC 4.2.1.117). Catalysed by 2-methylcitrate dehydratase (2-methyl-trans-aconitate forming): acnD (FKQ52_14005).
(3) 2-Methyl-trans-aconitate <=> (Z)-But-2-ene-1,2,3-tricarboxylate (R11264, EC 5.3.3.-). Catalysed by 2-methylaconitate isomerase: prpF (FKQ52_14000).
(4) (Z)-But-2-ene-1,2,3-tricarboxylate <=> (2S,3R)-3-Hydroxybutane-1,2,3-tricarboxylate. (2S,3R)-3-Hydroxybutane-1,2,3-tricarboxylate <=> (Z)-But-2-ene-1,2,3-tricarboxylate + H2O (R04425, EC 4.2.1.99). Catalysed by aconitate hydratase 2 / 2-methylisocitrate dehydratase: acnB (FKQ52_16230); aconitate hydratase A / 2-methylisocitrate dehydratase: acnA (FKQ52_16220).
(5) (2S,3R)-3-Hydroxybutane-1,2,3-tricarboxylate <=> Succinate. (2S,3R)-3-Hydroxybutane-1,2,3-tricarboxylate <=> Pyruvate + Succinate (R00409, EC 4.1.3.30). Catalysed by isocitrate/methylisocitrate lyase: aceA (FKQ52_10815); methylisocitrate lyase: prpB (FKQ52_14020).
(6) Succinate <=> Fumarate. Quinone + Succinate <=> Hydroquinone + Fumarate (R02164, EC 1.3.5.1). Catalysed by succinate dehydrogenase cytochrome b subunit: sdhC (FKQ52_01060); succinate dehydrogenase membrane anchor subunit: sdhD (FKQ52_01055).
(7) Fumarate <=> (S)-Malate. (S)-Malate <=> Fumarate + H2O (R01082, EC 4.2.1.2). Catalysed by fumarate hydratase, class II: fumC (FKQ52_10220).
(8) (S)-Malate <=> Oxaloacetate. (S)-Malate + NAD+ <=> Oxaloacetate + NADH + H+ (R00342, EC 1.1.1.37). Catalysed by malate dehydrogenase: mdh (FKQ52_00955).

[Histidine biosynthesis, PRPP => histidine (module M00026, complete in this genome)]
(1) 5-Phospho-alpha-D-ribose 1-diphosphate <=> 1-(5-Phospho-D-ribosyl)-ATP. 1-(5-Phospho-D-ribosyl)-ATP + Diphosphate <=> ATP + 5-Phospho-alpha-D-ribose 1-diphosphate (R01071, EC 2.4.2.17). Catalysed by ATP phosphoribosyltransferase: FKQ52_11790.
(2) 1-(5-Phospho-D-ribosyl)-ATP <=> Phosphoribosyl-AMP. Reaction R04035.
(3) Phosphoribosyl-AMP <=> 5-(5-Phospho-D-ribosylaminoformimino)-1-(5-phosphoribosyl)-imidazole-4-carboxamide. Reaction R04037.
(4) 5-(5-Phospho-D-ribosylaminoformimino)-1-(5-phosphoribosyl)-imidazole-4-carboxamide <=> N-(5'-Phospho-D-1'-ribulosylformimino)-5-amino-1-(5''-phospho-D-ribosyl)-4-imidazolecarboxamide (R04640, EC 5.3.1.16). Catalysed by phosphoribosylformimino-5-aminoimidazole carboxamide ribotide isomerase: hisA (FKQ52_11810).
(5) N-(5'-Phospho-D-1'-ribulosylformimino)-5-amino-1-(5''-phospho-D-ribosyl)-4-imidazolecarboxamide <=> D-erythro-1-(Imidazol-4-yl)glycerol 3-phosphate. N-(5'-Phospho-D-1'-ribulosylformimino)-5-amino-1-(5''-phospho-D-ribosyl)-4-imidazolecarboxamide + L-Glutamine <=> D-erythro-1-(Imidazol-4-yl)glycerol 3-phosphate + 1-(5'-Phosphoribosyl)-5-amino-4-imidazolecarboxamide + L-Glutamate (R04558, EC 4.3.2.10). Catalysed by imidazole glycerol-phosphate synthase subunit HisF: hisF (FKQ52_03025), hisF (FKQ52_11815); imidazole glycerol-phosphate synthase subunit HisH: hisH (FKQ52_03030), hisH (FKQ52_11805).
(6) D-erythro-1-(Imidazol-4-yl)glycerol 3-phosphate <=> 3-(Imidazol-4-yl)-2-oxopropyl phosphate. D-erythro-1-(Imidazol-4-yl)glycerol 3-phosphate <=> 3-(Imidazol-4-yl)-2-oxopropyl phosphate + H2O (R03457, EC 4.2.1.19). Catalysed by imidazoleglycerol-phosphate dehydratase / histidinol-phosphatase: FKQ52_11800.
(7) 3-(Imidazol-4-yl)-2-oxopropyl phosphate <=> L-Histidinol phosphate. Reaction R03243.
(8) L-Histidinol phosphate <=> L-Histidinol. L-Histidinol phosphate + H2O <=> L-Histidinol + Orthophosphate (R03013, EC 3.1.3.15). Catalysed by imidazoleglycerol-phosphate dehydratase / histidinol-phosphatase: FKQ52_11800.
(9) L-Histidinol <=> L-Histidinal. L-Histidinol + NAD+ <=> L-Histidinal + NADH + H+ (R03012, EC 1.1.1.23). Catalysed by histidinol dehydrogenase: hisD (FKQ52_11795).
(10) L-Histidinal <=> L-Histidine. L-Histidinal + H2O + NAD+ <=> L-Histidine + NADH + H+ (R01163, EC 1.1.1.23). Catalysed by histidinol dehydrogenase: hisD.

[PreQ1 biosynthesis, GTP => 7-Aminomethyl-7-deazaguanine (module M00988, complete in this genome)]
(1) GTP <=> Formamidopyrimidine nucleoside triphosphate. GTP + H2O <=> Formamidopyrimidine nucleoside triphosphate (R00428, EC 3.5.4.16). Catalysed by GTP cyclohydrolase IA: folE (FKQ52_11355), folE (FKQ52_12755).
(2) Formamidopyrimidine nucleoside triphosphate <=> 2,5-Diaminopyrimidine nucleoside triphosphate. Formamidopyrimidine nucleoside triphosphate + H2O <=> 2,5-Diaminopyrimidine nucleoside triphosphate + Formate (R05046, EC 3.5.4.16). Catalysed by GTP cyclohydrolase IA: folE.
(3) 2,5-Diaminopyrimidine nucleoside triphosphate <=> 2,5-Diamino-6-(5'-triphosphoryl-3',4'-trihydroxy-2'-oxopentyl)-amino-4-oxopyrimidine (R05048, EC 3.5.4.16). Catalysed by GTP cyclohydrolase IA: folE.
(4) 2,5-Diamino-6-(5'-triphosphoryl-3',4'-trihydroxy-2'-oxopentyl)-amino-4-oxopyrimidine <=> 7,8-Dihydroneopterin 3'-triphosphate. 7,8-Dihydroneopterin 3'-triphosphate + H2O <=> 2,5-Diamino-6-(5'-triphosphoryl-3',4'-trihydroxy-2'-oxopentyl)-amino-4-oxopyrimidine (R04639, EC 3.5.4.16). Catalysed by GTP cyclohydrolase IA: folE.
(5) 7,8-Dihydroneopterin 3'-triphosphate <=> 6-Carboxy-5,6,7,8-tetrahydropterin. Reaction R09959.
(6) 6-Carboxy-5,6,7,8-tetrahydropterin <=> 7-Carboxy-7-carbaguanine. 6-Carboxy-5,6,7,8-tetrahydropterin <=> 7-Carboxy-7-carbaguanine + Ammonia (R10002, EC 4.3.99.3). Catalysed by 7-carboxy-7-deazaguanine synthase: queE (FKQ52_10370).
(7) 7-Carboxy-7-carbaguanine <=> 7-Cyano-7-carbaguanine. 2 ATP + Ammonia + 7-Carboxy-7-carbaguanine <=> 2 AMP + 2 Diphosphate + 7-Cyano-7-carbaguanine (R09978, EC 6.3.4.20). Catalysed by 7-cyano-7-deazaguanine synthase: queC (FKQ52_10375).
(8) 7-Cyano-7-carbaguanine <=> 7-Aminomethyl-7-carbaguanine. 7-Aminomethyl-7-carbaguanine + 2 NADP+ <=> 7-Cyano-7-carbaguanine + 2 NADPH + 2 H+ (R07605, EC 1.7.1.13). Catalysed by 7-cyano-7-deazaguanine reductase: queF (FKQ52_06070).

[De novo purine biosynthesis, PRPP + glutamine => IMP (module M00048, complete in this genome)]
(1) 5-Phospho-alpha-D-ribose 1-diphosphate + L-Glutamine <=> 5-Phosphoribosylamine. 5-Phosphoribosylamine + Diphosphate + L-Glutamate <=> L-Glutamine + 5-Phospho-alpha-D-ribose 1-diphosphate + H2O (R01072, EC 2.4.2.14). Catalysed by amidophosphoribosyltransferase: FKQ52_08365.
(2) 5-Phosphoribosylamine <=> 5'-Phosphoribosylglycinamide. ATP + 5-Phosphoribosylamine + Glycine <=> ADP + Orthophosphate + 5'-Phosphoribosylglycinamide (R04144, EC 6.3.4.13). Catalysed by phosphoribosylamine---glycine ligase: purD (FKQ52_04635).
(3) 5'-Phosphoribosylglycinamide <=> 5'-Phosphoribosyl-N-formylglycinamide. Reaction R04325 or R06974.
(4) 5'-Phosphoribosyl-N-formylglycinamide <=> 2-(Formamido)-N1-(5'-phosphoribosyl)acetamidine. ATP + 5'-Phosphoribosyl-N-formylglycinamide + L-Glutamine + H2O <=> ADP + Orthophosphate + 2-(Formamido)-N1-(5'-phosphoribosyl)acetamidine + L-Glutamate (R04463, EC 6.3.5.3). Catalysed by phosphoribosylformylglycinamidine synthase subunit PurS: purS (FKQ52_04200); phosphoribosylformylglycinamidine synthase subunit PurQ / glutaminase: purQ (FKQ52_04180); phosphoribosylformylglycinamidine synthase subunit PurL: purL (FKQ52_04160).
(5) 2-(Formamido)-N1-(5'-phosphoribosyl)acetamidine <=> Aminoimidazole ribotide. Reaction R04208.
(6) Aminoimidazole ribotide <=> 5-Carboxyamino-1-(5-phospho-D-ribosyl)imidazole. Reaction R07404.
(7) 5-Carboxyamino-1-(5-phospho-D-ribosyl)imidazole <=> 1-(5-Phospho-D-ribosyl)-5-amino-4-imidazolecarboxylate (R07405, EC 5.4.99.18). Catalysed by 5-(carboxyamino)imidazole ribonucleotide mutase: purE (FKQ52_10680).
(8) 1-(5-Phospho-D-ribosyl)-5-amino-4-imidazolecarboxylate <=> 1-(5'-Phosphoribosyl)-5-amino-4-(N-succinocarboxamide)-imidazole. Reaction R04591.
(9) 1-(5'-Phosphoribosyl)-5-amino-4-(N-succinocarboxamide)-imidazole <=> 1-(5'-Phosphoribosyl)-5-amino-4-imidazolecarboxamide. Reaction R04559.
(10) 1-(5'-Phosphoribosyl)-5-amino-4-imidazolecarboxamide <=> 1-(5'-Phosphoribosyl)-5-formamido-4-imidazolecarboxamide. 10-Formyltetrahydrofolate + 1-(5'-Phosphoribosyl)-5-amino-4-imidazolecarboxamide <=> Tetrahydrofolate + 1-(5'-Phosphoribosyl)-5-formamido-4-imidazolecarboxamide (R04560, EC 2.1.2.3). Catalysed by phosphoribosylaminoimidazolecarboxamide formyltransferase / IMP cyclohydrolase: purH (FKQ52_00055).
(11) 1-(5'-Phosphoribosyl)-5-formamido-4-imidazolecarboxamide <=> IMP. IMP + H2O <=> 1-(5'-Phosphoribosyl)-5-formamido-4-imidazolecarboxamide (R01127, EC 3.5.4.10). Catalysed by phosphoribosylaminoimidazolecarboxamide formyltransferase / IMP cyclohydrolase: purH.

[UDP-MurNAc biosynthesis, Fru-6P => UDP-MurNAc (module M00995, complete in this genome)]
(1) D-Fructose 6-phosphate <=> D-Glucosamine 6-phosphate. L-Glutamine + D-Fructose 6-phosphate <=> L-Glutamate + D-Glucosamine 6-phosphate (R00768, EC 2.6.1.16). Catalysed by glutamine---fructose-6-phosphate transaminase (isomerizing): glmS (FKQ52_01870).
(2) D-Glucosamine 6-phosphate <=> alpha-D-Glucosamine 1-phosphate. Reaction R02060.
(3) alpha-D-Glucosamine 1-phosphate <=> N-Acetyl-alpha-D-glucosamine 1-phosphate. Acetyl-CoA + alpha-D-Glucosamine 1-phosphate <=> CoA + N-Acetyl-alpha-D-glucosamine 1-phosphate (R05332, EC 2.3.1.157). Catalysed by bifunctional UDP-N-acetylglucosamine pyrophosphorylase / glucosamine-1-phosphate N-acetyltransferase: glmU (FKQ52_08280).
(4) N-Acetyl-alpha-D-glucosamine 1-phosphate <=> UDP-N-acetyl-alpha-D-glucosamine. UTP + N-Acetyl-alpha-D-glucosamine 1-phosphate <=> Diphosphate + UDP-N-acetyl-alpha-D-glucosamine (R00416, EC 2.7.7.23). Catalysed by bifunctional UDP-N-acetylglucosamine pyrophosphorylase / glucosamine-1-phosphate N-acetyltransferase: glmU.
(5) UDP-N-acetyl-alpha-D-glucosamine <=> UDP-N-acetyl-3-(1-carboxyvinyl)-D-glucosamine. Phosphoenolpyruvate + UDP-N-acetyl-alpha-D-glucosamine <=> UDP-N-acetyl-3-(1-carboxyvinyl)-D-glucosamine + Orthophosphate (R00660, EC 2.5.1.7). Catalysed by UDP-N-acetylglucosamine 1-carboxyvinyltransferase: murA (FKQ52_11140).
(6) UDP-N-acetyl-3-(1-carboxyvinyl)-D-glucosamine <=> UDP-N-acetylmuramate. UDP-N-acetylmuramate + NAD+ <=> UDP-N-acetyl-3-(1-carboxyvinyl)-D-glucosamine + NADH + H+ (R03191, EC 1.3.1.98). Catalysed by UDP-N-acetylmuramate dehydrogenase: murB (FKQ52_11950). Alternatively: UDP-N-acetylmuramate + NADP+ <=> UDP-N-acetyl-3-(1-carboxyvinyl)-D-glucosamine + NADPH + H+ (R03192, EC 1.3.1.98). Catalysed by UDP-N-acetylmuramate dehydrogenase: murB.

[Citrate cycle, second carbon oxidation, 2-oxoglutarate => oxaloacetate (module M00011, complete in this genome)]
(1) 2-Oxoglutarate + Enzyme N6-(lipoyl)lysine => [Dihydrolipoyllysine-residue succinyltransferase] S-succinyldihydrolipoyllysine. Reaction R00621 then R03316 or R01700.
(2) [Dihydrolipoyllysine-residue succinyltransferase] S-succinyldihydrolipoyllysine => Succinyl-CoA + Enzyme N6-(dihydrolipoyl)lysine. Succinyl-CoA + Enzyme N6-(dihydrolipoyl)lysine <=> CoA + [Dihydrolipoyllysine-residue succinyltransferase] S-succinyldihydrolipoyllysine (R02570, EC 2.3.1.61). Catalysed by 2-oxoglutarate dehydrogenase E2 component (dihydrolipoamide succinyltransferase): odhB (FKQ52_01715).
(3) Enzyme N6-(dihydrolipoyl)lysine <=> Enzyme N6-(lipoyl)lysine. Enzyme N6-(dihydrolipoyl)lysine + NAD+ <=> Enzyme N6-(lipoyl)lysine + NADH + H+ (R07618, EC 1.8.1.4). Catalysed by dihydrolipoyl dehydrogenase: lpdA (FKQ52_02425), lpdA (FKQ52_07510), lpdA (FKQ52_15775).
(4) Succinyl-CoA <=> Succinate. ATP + Succinate + CoA <=> ADP + Orthophosphate + Succinyl-CoA (R00405, EC 6.2.1.5). Catalysed by succinyl-CoA synthetase alpha subunit: sucD (FKQ52_01705); succinyl-CoA synthetase beta subunit: sucC (FKQ52_01700).
(5) Succinate <=> Fumarate. Reaction R02164 (sdhC, sdhD), as in step 6 of module M00982.
(6) Fumarate <=> (S)-Malate. Reaction R01082 (fumC), as in step 7 of module M00982.
(7) (S)-Malate <=> Oxaloacetate. Reaction R00342 (mdh), as in step 8 of module M00982.

[Glyoxylate cycle (module M00012, complete in this genome)]
(1) Acetyl-CoA + Oxaloacetate <=> Citrate. Citrate + CoA <=> Acetyl-CoA + H2O + Oxaloacetate (R00351, EC 2.3.3.1, 2.3.3.5). Catalysed by citrate synthase: FKQ52_14275; 2-methylcitrate synthase: prpC.
(2) Citrate <=> cis-Aconitate. Citrate <=> cis-Aconitate + H2O (R01325, EC 4.2.1.3). Catalysed by aconitate hydratase 2 / 2-methylisocitrate dehydratase: acnB; aconitate hydratase A / 2-methylisocitrate dehydratase: acnA.
(3) cis-Aconitate <=> Isocitrate. Isocitrate <=> cis-Aconitate + H2O (R01900, EC 4.2.1.3). Catalysed by aconitate hydratase 2 / 2-methylisocitrate dehydratase: acnB; aconitate hydratase A / 2-methylisocitrate dehydratase: acnA.
(4) Isocitrate <=> Glyoxylate. Isocitrate <=> Succinate + Glyoxylate (R00479, EC 4.1.3.1). Catalysed by isocitrate/methylisocitrate lyase: aceA.
(5) Acetyl-CoA + Glyoxylate <=> (S)-Malate. Reaction R00472 or R00473 then R10612.
(6) (S)-Malate <=> Oxaloacetate. Reaction R00342 (mdh), as in step 8 of module M00982.

[Pentose phosphate pathway, non-oxidative phase, fructose-6P => ribose-5P (module M00007, complete in this genome)]
(1) D-Fructose 6-phosphate + D-Glyceraldehyde 3-phosphate <=> D-Erythrose 4-phosphate + D-Xylulose 5-phosphate (R01067, EC 2.2.1.1). Catalysed by transketolase: tkt (FKQ52_04115).
(2) D-Erythrose 4-phosphate + D-Fructose 6-phosphate <=> Sedoheptulose 7-phosphate + D-Glyceraldehyde 3-phosphate. Sedoheptulose 7-phosphate + D-Glyceraldehyde 3-phosphate <=> D-Erythrose 4-phosphate + D-Fructose 6-phosphate (R08575, EC 2.2.1.2). Catalysed by transaldolase: fsa (FKQ52_15755).
(3) Sedoheptulose 7-phosphate + D-Glyceraldehyde 3-phosphate <=> D-Ribose 5-phosphate + D-Xylulose 5-phosphate (R01641, EC 2.2.1.1). Catalysed by transketolase: tkt.
(4) D-Xylulose 5-phosphate <=> D-Ribulose 5-phosphate. Reaction R01529.
(5) D-Ribulose 5-phosphate <=> D-Ribose 5-phosphate. D-Ribose 5-phosphate <=> D-Ribulose 5-phosphate (R01056, EC 5.3.1.6). Catalysed by ribose 5-phosphate isomerase A: rpiA (FKQ52_08270).

[C5 isoprenoid biosynthesis, non-mevalonate pathway (module M00096, complete in this genome)]
(1) D-Glyceraldehyde 3-phosphate + Pyruvate <=> 1-Deoxy-D-xylulose 5-phosphate. Reaction R05636.
(2) 1-Deoxy-D-xylulose 5-phosphate <=> 2-C-Methyl-D-erythritol 4-phosphate. Reaction R05688.
(3) 2-C-Methyl-D-erythritol 4-phosphate <=> 4-(Cytidine 5'-diphospho)-2-C-methyl-D-erythritol. Reaction R05633.
(4) 4-(Cytidine 5'-diphospho)-2-C-methyl-D-erythritol <=> 2-Phospho-4-(cytidine 5'-diphospho)-2-C-methyl-D-erythritol. Reaction R05634.
(5) 2-Phospho-4-(cytidine 5'-diphospho)-2-C-methyl-D-erythritol <=> 2-C-Methyl-D-erythritol 2,4-cyclodiphosphate. Reaction R05637.
(6) 2-C-Methyl-D-erythritol 2,4-cyclodiphosphate <=> 1-Hydroxy-2-methyl-2-butenyl 4-diphosphate. 2-C-Methyl-D-erythritol 2,4-cyclodiphosphate + 2 Reduced ferredoxin <=> 1-Hydroxy-2-methyl-2-butenyl 4-diphosphate + H2O + 2 Oxidized ferredoxin (R08689, EC 1.17.7.1). Catalysed by (E)-4-hydroxy-3-methylbut-2-enyl-diphosphate synthase: ispG (FKQ52_15460). Alternatively: 1-Hydroxy-2-methyl-2-butenyl 4-diphosphate + H2O + Oxidized flavodoxin <=> 2-C-Methyl-D-erythritol 2,4-cyclodiphosphate + Reduced flavodoxin (R10859, EC 1.17.7.3). Catalysed by (E)-4-hydroxy-3-methylbut-2-enyl-diphosphate synthase: ispG.
(7) 1-Hydroxy-2-methyl-2-butenyl 4-diphosphate <=> Isopentenyl diphosphate. 1-Hydroxy-2-methyl-2-butenyl 4-diphosphate + 2 Reduced ferredoxin + 2 H+ <=> Isopentenyl diphosphate + 2 Oxidized ferredoxin + H2O (R05884, EC 1.17.7.4). Catalysed by 4-hydroxy-3-methylbut-2-en-1-yl diphosphate reductase: ispH (FKQ52_12520).
(8) Isopentenyl diphosphate <=> Dimethylallyl diphosphate (R01123, EC 5.3.3.2). Catalysed by isopentenyl-diphosphate Delta-isomerase: FKQ52_09700.

[Lipoic acid biosynthesis, plants and bacteria, octanoyl-ACP => dihydrolipoyl-E2/H (module M00881, complete in this genome)]
(1) Octanoyl-[acp] <=> [Lipoyl-carrier protein E2]-N6-octanoyl-L-lysine. Octanoyl-[acp] + Lipoyl-carrier protein E2 <=> [Lipoyl-carrier protein E2]-N6-octanoyl-L-lysine + Acyl-carrier protein (R12427, EC 2.3.1.181). Catalysed by lipoyl(octanoyl) transferase: lipB (FKQ52_11245).
(2) [Lipoyl-carrier protein E2]-N6-octanoyl-L-lysine <=> Enzyme N6-(dihydrolipoyl)lysine. [Lipoyl-carrier protein E2]-N6-octanoyl-L-lysine + [Fe-S] cluster scaffold protein carrying a [4Fe-4S]2+ cluster + 2 S-Adenosyl-L-methionine + 2 Reduced [2Fe-2S] ferredoxin + 8 H+ <=> Enzyme N6-(dihydrolipoyl)lysine + [Fe-S] cluster scaffold protein + 2 Hydrogen sulfide + 4 Fe2+ + 2 L-Methionine + 2 5'-Deoxyadenosine + 2 Oxidized [2Fe-2S] ferredoxin (R12423, EC 2.8.1.8). Catalysed by lipoyl synthase: lipA (FKQ52_07440).
(3) From the substrate of step 1: Octanoyl-[acp] <=> [Glycine cleavage system H]-N6-octanoyl-L-lysine. Octanoyl-[acp] + Glycine cleavage system H <=> [Glycine cleavage system H]-N6-octanoyl-L-lysine + Acyl-carrier protein (R12428, EC 2.3.1.181). Catalysed by lipoyl(octanoyl) transferase: lipB.
(4) [Glycine cleavage system H]-N6-octanoyl-L-lysine <=> Dihydrolipoylprotein. [Glycine cleavage system H]-N6-octanoyl-L-lysine + [Fe-S] cluster scaffold protein carrying a [4Fe-4S]2+ cluster + 2 S-Adenosyl-L-methionine + 2 Reduced [2Fe-2S] ferredoxin + 8 H+ <=> Dihydrolipoylprotein + [Fe-S] cluster scaffold protein + 2 Hydrogen sulfide + 4 Fe2+ + 2 L-Methionine + 2 5'-Deoxyadenosine + 2 Oxidized [2Fe-2S] ferredoxin (R12424, EC 2.8.1.8). Catalysed by lipoyl synthase: lipA.

[Tryptophan biosynthesis, chorismate => tryptophan (module M00023, complete in this genome)]
(1) Chorismate <=> Anthranilate. Chorismate + Ammonia <=> Anthranilate + Pyruvate + H2O (R00985, EC 4.1.3.27). Catalysed by anthranilate synthase component I: trpE (FKQ52_07090); anthranilate synthase component II: FKQ52_07080. Alternatively: Chorismate + L-Glutamine <=> Anthranilate + Pyruvate + L-Glutamate (R00986, EC 4.1.3.27). Catalysed by anthranilate synthase component I: trpE; anthranilate synthase component II: FKQ52_07080.
(2) Anthranilate <=> N-(5-Phospho-D-ribosyl)anthranilate. Reaction R01073.
(3) N-(5-Phospho-D-ribosyl)anthranilate <=> 1-(2-Carboxyphenylamino)-1-deoxy-D-ribulose 5-phosphate. Reaction R03509.
(4) 1-(2-Carboxyphenylamino)-1-deoxy-D-ribulose 5-phosphate <=> Indoleglycerol phosphate. 1-(2-Carboxyphenylamino)-1-deoxy-D-ribulose 5-phosphate <=> Indoleglycerol phosphate + CO2 + H2O (R03508, EC 4.1.1.48). Catalysed by indole-3-glycerol phosphate synthase: trpC (FKQ52_07070).
(5) Indoleglycerol phosphate <=> L-Tryptophan. Reaction R02722.

[Leucine biosynthesis, 2-oxoisovalerate => 2-oxoisocaproate (module M00432, complete in this genome)]
(1) 3-Methyl-2-oxobutanoic acid + Acetyl-CoA <=> alpha-Isopropylmalate. Reaction R01213.
(2) alpha-Isopropylmalate => (2R,3S)-3-Isopropylmalate. alpha-Isopropylmalate <=> 2-Isopropylmaleate + H2O (R03968, EC 4.2.1.33). Catalysed by 3-isopropylmalate/(R)-2-methylmalate dehydratase large subunit: leuC (FKQ52_05280); 3-isopropylmalate/(R)-2-methylmalate dehydratase small subunit: leuD (FKQ52_05275). Then: (2R,3S)-3-Isopropylmalate <=> 2-Isopropylmaleate + H2O (R04001, EC 4.2.1.33). Catalysed by 3-isopropylmalate/(R)-2-methylmalate dehydratase large subunit: leuC; 3-isopropylmalate/(R)-2-methylmalate dehydratase small subunit: leuD.
(3) (2R,3S)-3-Isopropylmalate <=> 4-Methyl-2-oxopentanoate. (2R,3S)-3-Isopropylmalate + NAD+ <=> (2S)-2-Isopropyl-3-oxosuccinate + NADH + H+ (R04426, EC 1.1.1.85). Catalysed by 3-isopropylmalate dehydrogenase: leuB (FKQ52_05270). Then: 4-Methyl-2-oxopentanoate + CO2 <=> (2S)-2-Isopropyl-3-oxosuccinate (R01652). Non-enzymatic.

[Arginine biosynthesis, ornithine => arginine (module M00844, complete in this genome)]
(1) Carbamoyl phosphate + L-Ornithine <=> L-Citrulline. Carbamoyl phosphate + L-Ornithine <=> Orthophosphate + L-Citrulline (R01398, EC 2.1.3.3). Catalysed by ornithine carbamoyltransferase: argF (FKQ52_15055).
(2) L-Citrulline + L-Aspartate <=> N-(L-Arginino)succinate. ATP + L-Citrulline + L-Aspartate <=> AMP + Diphosphate + N-(L-Arginino)succinate (R01954, EC 6.3.4.5). Catalysed by argininosuccinate synthase: FKQ52_00020.
(3) N-(L-Arginino)succinate <=> L-Arginine + Fumarate. N-(L-Arginino)succinate <=> Fumarate + L-Arginine (R01086, EC 4.3.2.1). Catalysed by argininosuccinate lyase: argH (FKQ52_14940).

[Entner-Doudoroff pathway, glucose-6P => glyceraldehyde-3P + pyruvate (module M00008, complete in this genome)]
(1) beta-D-Glucose 6-phosphate <=> D-Glucono-1,5-lactone 6-phosphate. beta-D-Glucose 6-phosphate + NADP+ <=> D-Glucono-1,5-lactone 6-phosphate + NADPH + H+ (R02736, EC 1.1.1.363, 1.1.1.49). Catalysed by glucose-6-phosphate 1-dehydrogenase: zwf (FKQ52_02695).
(2) D-Glucono-1,5-lactone 6-phosphate <=> 6-Phospho-D-gluconate. D-Glucono-1,5-lactone 6-phosphate + H2O <=> 6-Phospho-D-gluconate (R02035, EC 3.1.1.31). Catalysed by 6-phosphogluconolactonase: pgl (FKQ52_02690).
(3) 6-Phospho-D-gluconate <=> 2-Dehydro-3-deoxy-6-phospho-D-gluconate. Reaction R02036.
(4) 2-Dehydro-3-deoxy-6-phospho-D-gluconate <=> D-Glyceraldehyde 3-phosphate + Pyruvate. Reaction R05605.

[UDP-Glc biosynthesis, Glc => UDP-Glc (module M00549, complete in this genome)]
(1) alpha-D-Glucose <=> alpha-D-Glucose 6-phosphate. ATP + alpha-D-Glucose <=> ADP + alpha-D-Glucose 6-phosphate (R01786, EC 2.7.1.2). Catalysed by glucokinase: glk (FKQ52_02680).
(2) alpha-D-Glucose 6-phosphate <=> D-Glucose 1-phosphate. Reaction R00959.
(3) D-Glucose 1-phosphate <=> UDP-glucose. UTP + D-Glucose 1-phosphate <=> Diphosphate + UDP-glucose (R00289, EC 2.7.7.9). Catalysed by UTP--glucose-1-phosphate uridylyltransferase: galU (FKQ52_01865).

[Proline degradation, proline => glutamate (module M00970, complete in this genome)]
(1) L-Proline <=> (S)-1-Pyrroline-5-carboxylate. L-Proline + Quinone <=> (S)-1-Pyrroline-5-carboxylate + Hydroquinone (R01253, EC 1.5.5.2). Catalysed by RHH-type transcriptional regulator, proline utilization regulon repressor / proline dehydrogenase / delta 1-pyrroline-5-carboxylate dehydrogenase: putA (FKQ52_02445).
(2) (S)-1-Pyrroline-5-carboxylate <=> L-Glutamate 5-semialdehyde. L-Glutamate 5-semialdehyde <=> (S)-1-Pyrroline-5-carboxylate + H2O (R03314). Non-enzymatic.
(3) L-Glutamate 5-semialdehyde <=> L-Glutamate. L-Glutamate 5-semialdehyde + NADP+ + H2O <=> L-Glutamate + NADPH + H+ (R13148, EC 1.2.1.88). Catalysed by RHH-type transcriptional regulator, proline utilization regulon repressor / proline dehydrogenase / delta 1-pyrroline-5-carboxylate dehydrogenase: putA.

[Methionine biosynthesis, aspartate => homoserine => methionine (module M00017, partly present)]
(1) L-Aspartate <=> 4-Phospho-L-aspartate. Reaction R00480.
(2) 4-Phospho-L-aspartate <=> L-Aspartate 4-semialdehyde. Reaction R02291.
(3) L-Aspartate 4-semialdehyde <=> L-Homoserine. L-Homoserine + NAD+ <=> L-Aspartate 4-semialdehyde + NADH + H+ (R01773, EC 1.1.1.3). Catalysed by homoserine dehydrogenase: FKQ52_03140. Alternatively: L-Homoserine + NADP+ <=> L-Aspartate 4-semialdehyde + NADPH + H+ (R01775, EC 1.1.1.3). Catalysed by homoserine dehydrogenase: FKQ52_03140.
(4) L-Homoserine <=> O-Succinyl-L-homoserine. Succinyl-CoA + L-Homoserine <=> CoA + O-Succinyl-L-homoserine (R01777, EC 2.3.1.46). Catalysed by homoserine O-acetyltransferase/O-succinyltransferase: FKQ52_03150.
(5) O-Succinyl-L-homoserine <=> L-Cystathionine. O-Succinyl-L-homoserine + L-Cysteine <=> L-Cystathionine + Succinate (R03260, EC 2.5.1.48). Catalysed by cystathionine gamma-synthase: metB (FKQ52_03145).
(6) From the product of step 3: L-Homoserine <=> O-Phospho-L-homoserine. Reaction R01771.
(7) O-Phospho-L-homoserine <=> L-Cystathionine. Reaction R13363.
(8) L-Cystathionine <=> L-Homocysteine. L-Cystathionine + H2O <=> L-Homocysteine + Ammonia + Pyruvate (R01286, EC 4.4.1.13). Catalysed by cysteine-S-conjugate beta-lyase: metC (FKQ52_09120).
(9) L-Homocysteine <=> L-Methionine. 5-Methyltetrahydrofolate + L-Homocysteine <=> Tetrahydrofolate + L-Methionine (R00946, EC 2.1.1.13). Catalysed by 5-methyltetrahydrofolate--homocysteine methyltransferase: metH (FKQ52_06460). Alternatively: 5-Methyltetrahydropteroyltri-L-glutamate + L-Homocysteine <=> Tetrahydropteroyltri-L-glutamate + L-Methionine (R04405, EC 2.1.1.14). Catalysed by 5-methyltetrahydropteroyltriglutamate--homocysteine methyltransferase: metE (FKQ52_04190).

[Heme biosynthesis, plants and bacteria, glutamate => heme (module M00121, partly present)]
(1) L-Glutamate <=> L-Glutamyl-tRNA(Glu). Reaction R05578.
(2) L-Glutamyl-tRNA(Glu) <=> (S)-4-Amino-5-oxopentanoate. Reaction R04109.
(3) (S)-4-Amino-5-oxopentanoate <=> 5-Aminolevulinate. 5-Aminolevulinate <=> (S)-4-Amino-5-oxopentanoate (R02272, EC 5.4.3.8). Catalysed by glutamate-1-semialdehyde 2,1-aminomutase: FKQ52_03010.
